Path2Models BMID000000140401: Lysine degradation
Organism: Geobacter sp. (strain M18)
11 reactions and 16 genes.
The model assigns no subsystems; reactions are grouped by the KEGG pathway of their KEGG reaction, so a group may be only a fragment of its pathway. Arrows are two-way because the pipeline did not curate directions.

- CoA + acetoacetyl-CoA(4-) <-> 2 acetyl-CoA(4-) in the intracellular. Acetyl-CoA:acetyl-CoA C-acetyltransferase (EC 2.3.1.16, 2.3.1.9), encoded by GM18_1285 or GM18_2086 or GM18_2694.
- 2 H(+) + 2-oxoadipate(2-) + Enzyme N6-(lipoyl)lysine <-> CO(2) + [Dihydrolipoyllysine-residue succinyltransferase] S-glutaryldihydrolipoyllysine in the intracellular. 2-Oxoadipate:lipoamde 2-oxidoreductase(decarboxylating and acceptor-succinylating) (EC 1.2.4.2), encoded by GM18_3647.
- dihydrolipoylprotein + glutaryl-CoA(5-) <-> CoA + [Dihydrolipoyllysine-residue succinyltransferase] S-glutaryldihydrolipoyllysine in the intracellular. Glutaryl-CoA:dihydrolipoamide S-succinyltransferase (EC 2.3.1.61), encoded by GM18_3646.
- H2O + crotonoyl-CoA(4-) <-> (S)-3-hydroxybutanoyl-CoA(4-) in the intracellular. (S)-3-Hydroxybutanoyl-CoA hydro-lyase (EC 4.2.1.-, 4.2.1.116, 4.2.1.17, 4.2.1.55), encoded by GM18_1287 or MetaCyc_GHZL_394_MONOMER or MetaCyc_GHZL_1320_MONOMER or MetaCyc_GHZL_3736_MONOMER.
- H(+) + NADH(2-) + acetoacetyl-CoA(4-) <-> (S)-3-hydroxybutanoyl-CoA(4-) + NAD(+) in the intracellular. (S)-3-Hydroxybutanoyl-CoA:NAD+ oxidoreductase (EC 1.1.1.157, 1.1.1.211, 1.1.1.35), encoded by GM18_2110 or GM18_0387 or GM18_1286 or GM18_2693.
- H(+) + NADH(2-) + crotonoyl-CoA(4-) <-> butanoyl-CoA + NAD(+) in the intracellular. Butanoyl-CoA:(acceptor) 2,3-oxidoreductase (EC 1.3.1.44, 1.3.8.1, 1.3.99.2), encoded by GM18_1288.
- H(+) + NADH(2-) + NH4(+) + (5S)-5-amino-3-oxohexanoic acid zwitterion <-> (3S,5S)-3,5-diammoniohexanoate + H2O + NAD(+) in the intracellular. L-erythro-3,5-diaminohexanoate:NAD+ oxidoreductase (deaminating) (EC 1.4.1.11, 1.4.1.-), no gene assigned.
- (3S)-3,6-diammoniohexanoate <-> (3S,5S)-3,5-diammoniohexanoate in the intracellular. (3S)-3,6-Diaminohexanoate 5,6-aminomutase (EC 5.4.3.3), no gene assigned.
- H2O + L-saccharopine + NAD(+) <-> H(+) + NADH(2-) + allysine zwitterion + L-glutamate in the intracellular. N6-(L-1,3-Dicarboxypropyl)-L-lysine:NAD+ oxidoreductase (EC 1.5.1.9), encoded by MetaCyc_GHZL_2853_MONOMER.
- L-lysinium(1+) <-> (3S)-3,6-diammoniohexanoate in the intracellular. L-Lysine 2,3-aminomutase (EC 5.4.3.2), encoded by MetaCyc_GHZL_1807_MONOMER.
- NH4(+) + crotonoyl-CoA(4-) <-> L-3-aminobutanoyl-CoA(3-) in the intracellular. L-3-Aminobutyryl-CoA ammonia-lyase (EC 4.3.1.14), no gene assigned.